Propanoate metabolism in Escherichia coli 8 0569
Subsystem of AGORA2 Escherichia coli 8 0569, a genome-scale metabolic model of Escherichia coli 8 0569, version 2.01. It holds 17 reactions and 32 genes.

- 2-Hydroxybutyrate + NAD+ <=> 2-Oxobutanoate + H+ + NADH in the cytosol. 2-Hydroxybutyrate:NAD+ Oxidoreductase (EC 1.1.1.27), encoded by BC17_RS04065 or BC17_RS00235.
- 2-Oxobutanoate + CoA => Formate + Propanoyl-CoA in the cytosol. 2-Oxobutanoate formate lyase (EC 2.3.1.54), encoded by (BC17_RS24695 or BC17_RS02400 or BC17_RS17880 or BC17_RS06425) or BC17_RS06425.
- H2O + Oxaloacetate + Propanoyl-CoA => 2-methylcitrate(3-) + CoA + H+ in the cytosol. 2-Methylcitrate Synthase (EC 2.3.3.5), encoded by (BC17_RS19980 or WP_001285927.1) or BC17_RS02135.
- 2-methylcitrate(3-) => (Z)-but-2-ene-1,2,3-tricarboxylate + H2O in the cytosol. 2-methylcitrate dehydratase (EC 4.2.1.79), encoded by BC17_RS19975 or WP_001275859.1.
- (Z)-but-2-ene-1,2,3-tricarboxylate + H2O => (2S,3R)-3-hydroxybutane-1,2,3-tricarboxylate in the cytosol. 2-methylisocitrate dehydratase (EC 4.2.1.99), no gene assigned.
- (2S,3R)-3-hydroxybutane-1,2,3-tricarboxylate <=> Pyruvate + Succinate in the cytosol. methylisocitrate lyase (EC 4.1.3.30), encoded by WP_000052206.1 or BC17_RS19985.
- Malonyl-CoA + Pyruvate <=> Acetyl-CoA + Oxaloacetate in the cytosol. Malonyl CoA pyruvate carboxytransferase, encoded by BC17_RS00970.
- (S)-methylmalonyl-CoA(5-) + Pyruvate <=> Oxaloacetate + Propanoyl-CoA in the cytosol. S 2 Methyl 3 oxopropanoyl CoA pyruvate carboxyltransferase, encoded by BC17_RS00970.
- choloyl-CoA(4-) + Propanoyl-CoA <=> 3alpha,7alpha,12alpha-trihydroxy-24-oxo-5beta-cholestan-26-oyl-CoA(4-) + CoA in the cytosol. Propanoyl-CoA:acetyl-CoA C-acyltransferase, encoded by WP_001335915.1 or BC17_RS19935.
- phosphate + Propanoyl-CoA => CoA + Propanoyl phosphate in the cytosol. Phosphate acetyltransferase (EC 2.3.1.8), encoded by WP_000086722.1 or BC17_RS10910.
- ADP + Propanoyl phosphate <=> ATP + Propionate in the cytosol. Propionate kinase (EC 2.7.2.1), encoded by (BC17_RS10915 or WP_000095707.1 or BC17_RS06420) or (WP_001295545.1 or BC17_RS06420) or (BC17_RS06420 or WP_001295545.1).
- ATP + CoA + Propionate => ADP + phosphate + Propanoyl-CoA in the cytosol. Acetate Coenzyme A Ligase (ADP-Forming) (EC 6.2.1.13), encoded by BC17_RS19970 and (BC17_RS01860 or WP_000078239.1).
- ATP + CoA + Propionate => AMP + Propanoyl-CoA + Diphosphate in the cytosol. Acetyl Coenzyme A Synthase (Propionate) (EC 6.2.1.17), encoded by BC17_RS19970.
- 3-hydroxypropionate + NAD+ <=> H+ + 3-oxopropanoate + NADH in the cytosol. 3-Hydroxypropionate Dehydrogenase (EC 1.1.1.59), encoded by BC17_RS14540.
- CoA + 3-oxopropanoate + NADP+ <=> H+ + Malonyl-CoA + NADPH in the cytosol. 3-Oxopropanoate:NADP+ oxidoreductase (decarboxylating, CoA-acetylating), encoded by WP_000799956.1 or BC17_RS04900.
- Acetoacetate + ATP + CoA => Acetoacetyl-CoA + AMP + Diphosphate in the cytosol. Acetoacetyl Coenzyme A:Acetate Coa-Transferase (EC 6.2.1.16), encoded by (WP_032191001.1 or BC17_RS13320) and unknown gene.
- Succinyl-CoA <=> (R)-methylmalonyl-CoA(5-) in the cytosol. Methylmalonyl-CoA mutase (EC 5.4.99.2), encoded by WP_000073223.1 or BC17_RS07405.